A KEGG organism pathway
Organism: Devosia algicola (Prokaryotes > Bacteria > Alphaproteobacteria > Devosia) (part 2 of 6)
The steps and any description are KEGG's general ones. This genome's genes are matched to them by orthology.

Reaction sequence 18 (genes listed for only part of it):
1. GTP <=> Formamidopyrimidine nucleoside triphosphate. GTP + H2O <=> Formamidopyrimidine nucleoside triphosphate (R00428, EC 3.5.4.16). Catalysed by GTP cyclohydrolase IA: folE (PSQ19_06340).
2. Formamidopyrimidine nucleoside triphosphate <=> 2,5-Diaminopyrimidine nucleoside triphosphate. Formamidopyrimidine nucleoside triphosphate + H2O <=> 2,5-Diaminopyrimidine nucleoside triphosphate + Formate (R05046, EC 3.5.4.16). Catalysed by GTP cyclohydrolase IA: folE.
3. 2,5-Diaminopyrimidine nucleoside triphosphate <=> 2,5-Diamino-6-(5'-triphosphoryl-3',4'-trihydroxy-2'-oxopentyl)-amino-4-oxopyrimidine (R05048, EC 3.5.4.16). Catalysed by GTP cyclohydrolase IA: folE.
4. 2,5-Diamino-6-(5'-triphosphoryl-3',4'-trihydroxy-2'-oxopentyl)-amino-4-oxopyrimidine <=> 7,8-Dihydroneopterin 3'-triphosphate. 7,8-Dihydroneopterin 3'-triphosphate + H2O <=> 2,5-Diamino-6-(5'-triphosphoryl-3',4'-trihydroxy-2'-oxopentyl)-amino-4-oxopyrimidine (R04639, EC 3.5.4.16). Catalysed by GTP cyclohydrolase IA: folE.
5. 7,8-Dihydroneopterin 3'-triphosphate <=> Dihydroneopterin phosphate. Reaction R04638. No gene is listed for this step.
6. Dihydroneopterin phosphate <=> 7,8-Dihydroneopterin. Reaction R04621. No gene is listed for this step.
7. 7,8-Dihydroneopterin <=> 6-(Hydroxymethyl)-7,8-dihydropterin. 7,8-Dihydroneopterin <=> Glycolaldehyde + 6-(Hydroxymethyl)-7,8-dihydropterin (R03504, EC 4.1.2.25). Catalysed by 7,8-dihydroneopterin aldolase/epimerase/oxygenase: folB (PSQ19_03095).
8. 6-(Hydroxymethyl)-7,8-dihydropterin <=> 6-Hydroxymethyl-7,8-dihydropterin diphosphate. ATP + 6-(Hydroxymethyl)-7,8-dihydropterin <=> AMP + 6-Hydroxymethyl-7,8-dihydropterin diphosphate (R03503, EC 2.7.6.3). Catalysed by 2-amino-4-hydroxy-6-hydroxymethyldihydropteridine diphosphokinase: folK (PSQ19_03090).
9. From the product of step 7: 6-(Hydroxymethyl)-7,8-dihydropterin <=> Dihydropteroate. 6-(Hydroxymethyl)-7,8-dihydropterin + 4-Aminobenzoate <=> Dihydropteroate + H2O (R03066, EC 2.5.1.15). Catalysed by dihydropteroate synthase: folP (PSQ19_03100).
10. From the product of step 8: 6-Hydroxymethyl-7,8-dihydropterin diphosphate <=> Dihydropteroate. 6-Hydroxymethyl-7,8-dihydropterin diphosphate + 4-Aminobenzoate <=> Diphosphate + Dihydropteroate (R03067, EC 2.5.1.15). Catalysed by dihydropteroate synthase: folP.
11. Dihydropteroate <=> Dihydrofolate. ATP + Dihydropteroate + L-Glutamate <=> ADP + Orthophosphate + Dihydrofolate (R02237, EC 6.3.2.12, 6.3.2.17). Catalysed by dihydrofolate synthase / folylpolyglutamate synthase: PSQ19_14900.
12. Dihydrofolate <=> Tetrahydrofolate. Tetrahydrofolate + NAD+ <=> Dihydrofolate + NADH + H+ (R00936, EC 1.5.1.3). Catalysed by dihydrofolate reductase: PSQ19_07175. Alternatively: Tetrahydrofolate + NADP+ <=> Dihydrofolate + NADPH + H+ (R00939, EC 1.5.1.3). Catalysed by dihydrofolate reductase: PSQ19_07175.

Reaction sequence 19 (genes listed for only part of it):
1. Acetyl-CoA + Oxaloacetate <=> Citrate. Reaction R00351 (PSQ19_14355, PSQ19_14365), as in step 1 of reaction sequence 3.
2. Citrate <=> Isocitrate. Reaction R01325 (acnA), as in step 2 of reaction sequence 3. Then: Reaction R01900 (acnA), as in step 2 of reaction sequence 3. Alternatively: Reaction R01324 (acnA), as in step 2 of reaction sequence 3.
3. Isocitrate <=> 2-Oxoglutarate. Reaction R01899 (PSQ19_06650), as in step 3 of reaction sequence 3. Then: Reaction R00268 (PSQ19_06650), as in step 3 of reaction sequence 3. Alternatively: Reaction R00267 (PSQ19_06650), as in step 3 of reaction sequence 3.
4. 2-Oxoglutarate + Enzyme N6-(lipoyl)lysine => [Dihydrolipoyllysine-residue succinyltransferase] S-succinyldihydrolipoyllysine. 2-Oxoglutarate + Thiamin diphosphate <=> 3-Carboxy-1-hydroxypropyl-ThPP + CO2 (R00621, EC 1.2.4.2). Catalysed by 2-oxoglutarate dehydrogenase E1 component: PSQ19_12960. Then: 3-Carboxy-1-hydroxypropyl-ThPP + Enzyme N6-(lipoyl)lysine <=> [Dihydrolipoyllysine-residue succinyltransferase] S-succinyldihydrolipoyllysine + Thiamin diphosphate (R03316, EC 1.2.4.2). Catalysed by 2-oxoglutarate dehydrogenase E1 component: PSQ19_12960. Alternatively: 2-Oxoglutarate + Enzyme N6-(lipoyl)lysine <=> [Dihydrolipoyllysine-residue succinyltransferase] S-succinyldihydrolipoyllysine + CO2 (R01700, EC 1.2.4.2). Catalysed by 2-oxoglutarate dehydrogenase E1 component: PSQ19_12960.
5. [Dihydrolipoyllysine-residue succinyltransferase] S-succinyldihydrolipoyllysine => Succinyl-CoA + Enzyme N6-(dihydrolipoyl)lysine. Reaction R02570. No gene is listed for this step.
6. Enzyme N6-(dihydrolipoyl)lysine <=> Enzyme N6-(lipoyl)lysine. Enzyme N6-(dihydrolipoyl)lysine + NAD+ <=> Enzyme N6-(lipoyl)lysine + NADH + H+ (R07618, EC 1.8.1.4). Catalysed by dihydrolipoyl dehydrogenase: lpdA.
7. Succinyl-CoA <=> Succinate. ATP + Succinate + CoA <=> ADP + Orthophosphate + Succinyl-CoA (R00405, EC 6.2.1.5). Catalysed by succinyl-CoA synthetase alpha subunit: sucD (PSQ19_12965); succinyl-CoA synthetase beta subunit: sucC (PSQ19_12970).
8. Succinate <=> Fumarate. Quinone + Succinate <=> Hydroquinone + Fumarate (R02164, EC 1.3.5.1). Catalysed by succinate dehydrogenase cytochrome b subunit: sdhC (PSQ19_13020); succinate dehydrogenase membrane anchor subunit: sdhD (PSQ19_13015).
9. Fumarate <=> (S)-Malate. (S)-Malate <=> Fumarate + H2O (R01082, EC 4.2.1.2). Catalysed by fumarate hydratase, class II: fumC (PSQ19_11740).
10. (S)-Malate <=> Oxaloacetate. Reaction R00342 or R00361. No gene is listed for this step.

Reaction sequence 20 (genes listed for only part of it):
1. CO2 + D-Ribulose 1,5-bisphosphate <=> 3-Phospho-D-glycerate. Reaction R00024. No gene is listed for this step.
2. 3-Phospho-D-glycerate <=> 3-Phospho-D-glyceroyl phosphate. Reaction R01512 (PSQ19_09800), as in step 3 of reaction sequence 5.
3. 3-Phospho-D-glyceroyl phosphate <=> D-Glyceraldehyde 3-phosphate. Reaction R01061 (gap), as in step 2 of reaction sequence 5.
4. D-Glyceraldehyde 3-phosphate <=> Glycerone phosphate. Reaction R01015 (tpiA), as in step 1 of reaction sequence 5.
5. D-Glyceraldehyde 3-phosphate + Glycerone phosphate <=> D-Fructose 1,6-bisphosphate. D-Fructose 1,6-bisphosphate <=> Glycerone phosphate + D-Glyceraldehyde 3-phosphate (R01068, EC 4.1.2.13). Catalysed by fructose-bisphosphate aldolase, class I: PSQ19_09805.
6. D-Fructose 1,6-bisphosphate <=> D-Fructose 6-phosphate. D-Fructose 1,6-bisphosphate + H2O <=> D-Fructose 6-phosphate + Orthophosphate (R00762, EC 3.1.3.11). Catalysed by fructose-1,6-bisphosphatase I: PSQ19_00920; fructose-1,6-bisphosphatase II / sedoheptulose-1,7-bisphosphatase: glpX (PSQ19_02235).
7. D-Fructose 6-phosphate + D-Glyceraldehyde 3-phosphate <=> D-Erythrose 4-phosphate + D-Xylulose 5-phosphate. Reaction R01067. No gene is listed for this step.
8. D-Erythrose 4-phosphate + Glycerone phosphate <=> Sedoheptulose 1,7-bisphosphate. Sedoheptulose 1,7-bisphosphate <=> Glycerone phosphate + D-Erythrose 4-phosphate (R01829, EC 4.1.2.13). Catalysed by fructose-bisphosphate aldolase, class I: PSQ19_09805.
9. From the product of step 7: D-Erythrose 4-phosphate + D-Fructose 6-phosphate <=> Sedoheptulose 7-phosphate + D-Glyceraldehyde 3-phosphate. Sedoheptulose 7-phosphate + D-Glyceraldehyde 3-phosphate <=> D-Erythrose 4-phosphate + D-Fructose 6-phosphate (R08575, EC 2.2.1.2). Catalysed by transaldolase: fsa (PSQ19_17735).
10. From the product of step 8: Sedoheptulose 1,7-bisphosphate <=> Sedoheptulose 7-phosphate. Sedoheptulose 1,7-bisphosphate + H2O <=> Sedoheptulose 7-phosphate + Orthophosphate (R01845, EC 3.1.3.11, 3.1.3.37). Catalysed by fructose-1,6-bisphosphatase II / sedoheptulose-1,7-bisphosphatase: glpX.
11. Sedoheptulose 7-phosphate + D-Glyceraldehyde 3-phosphate <=> D-Ribose 5-phosphate + D-Xylulose 5-phosphate. Reaction R01641. No gene is listed for this step.
12. D-Ribose 5-phosphate <=> D-Ribulose 5-phosphate (R01056, EC 5.3.1.6). Catalysed by ribose 5-phosphate isomerase A: rpiA (PSQ19_00750).
13. From the product of step 11: D-Xylulose 5-phosphate <=> D-Ribulose 5-phosphate. D-Ribulose 5-phosphate <=> D-Xylulose 5-phosphate (R01529, EC 5.1.3.1). Catalysed by ribulose-phosphate 3-epimerase: rpe (PSQ19_06505).
14. D-Ribulose 5-phosphate <=> D-Ribulose 1,5-bisphosphate. Reaction R01523. No gene is listed for this step.

Reaction sequence 21 (genes listed for only part of it):
1. Uroporphyrinogen III <=> Precorrin 2. Reaction R03194 (cysG, cobA), as in step 1 of reaction sequence 16.
2. Precorrin 2 <=> Precorrin 3A. S-Adenosyl-L-methionine + Precorrin 2 <=> S-Adenosyl-L-homocysteine + Precorrin 3A + H+ (R03948, EC 2.1.1.130). Catalysed by precorrin-2/cobalt-factor-2 C20-methyltransferase: cobI.
3. Precorrin 3A <=> Precorrin 3B. Reaction R05217. No gene is listed for this step.
4. Precorrin 3B <=> Precorrin 4. S-Adenosyl-L-methionine + Precorrin 3B <=> S-Adenosyl-L-homocysteine + Precorrin 4 (R05180, EC 2.1.1.131). Catalysed by cobalt-precorrin 5A hydrolase / cobalt-factor III methyltransferase / precorrin-3B C17-methyltransferase: cobJ.
5. Precorrin 4 <=> Precorrin 5. S-Adenosyl-L-methionine + Precorrin 4 <=> S-Adenosyl-L-homocysteine + Precorrin 5 (R05181, EC 2.1.1.133). Catalysed by precorrin-4/cobalt-precorrin-4 C11-methyltransferase: cobM.
6. Precorrin 5 <=> Precorrin 6X. Reaction R05219. No gene is listed for this step.
7. Precorrin 6X <=> Precorrin 6Y. Precorrin 6Y + NADP+ <=> Precorrin 6X + NADPH + H+ (R05150, EC 1.3.1.54). Catalysed by precorrin-6A/cobalt-precorrin-6A reductase: PSQ19_18055.
8. Precorrin 6Y <=> Precorrin 8X. 2 S-Adenosyl-L-methionine + Precorrin 6Y <=> 2 S-Adenosyl-L-homocysteine + Precorrin 8X + CO2 (R05149, EC 2.1.1.132). Catalysed by precorrin-6B C5,15-methyltransferase / cobalt-precorrin-6B C5,C15-methyltransferase: cbiE.
9. Precorrin 8X <=> Hydrogenobyrinate (R05177, EC 5.4.99.61). Catalysed by precorrin-8X/cobalt-precorrin-8 methylmutase: PSQ19_18030.
10. Hydrogenobyrinate <=> Hydrogenobyrinate a,c diamide. Hydrogenobyrinate + 2 L-Glutamine + 2 ATP + 2 H2O <=> Hydrogenobyrinate a,c diamide + 2 Orthophosphate + 2 L-Glutamate + 2 ADP (R05224, EC 6.3.5.9). Catalysed by cobyrinic acid a,c-diamide synthase: PSQ19_18070.
11. Hydrogenobyrinate a,c diamide <=> Cob(II)yrinate a,c diamide. Hydrogenobyrinate a,c diamide + Cobalt ion + ATP + H2O <=> Cob(II)yrinate a,c diamide + Orthophosphate + ADP + H+ (R05227, EC 6.6.1.2). Catalysed by cobaltochelatase CobS: cobS (PSQ19_11345); cobaltochelatase CobT: cobT (PSQ19_11350).

Reaction sequence 22 (genes listed for only part of it):
1. GTP <=> 2,5-Diamino-6-(5-phospho-D-ribosylamino)pyrimidin-4(3H)-one. GTP + 4 H2O <=> Formate + 2,5-Diamino-6-(5-phospho-D-ribosylamino)pyrimidin-4(3H)-one + 2 Orthophosphate (R00425, EC 3.5.4.25). Catalysed by 3,4-dihydroxy 2-butanone 4-phosphate synthase / GTP cyclohydrolase II: ribB (PSQ19_06690).
2. 2,5-Diamino-6-(5-phospho-D-ribosylamino)pyrimidin-4(3H)-one <=> 5-Amino-6-(5'-phosphoribosylamino)uracil. 2,5-Diamino-6-(5-phospho-D-ribosylamino)pyrimidin-4(3H)-one + H2O <=> 5-Amino-6-(5'-phosphoribosylamino)uracil + Ammonia (R03459, EC 3.5.4.26). Catalysed by diaminohydroxyphosphoribosylaminopyrimidine deaminase / 5-amino-6-(5-phosphoribosylamino)uracil reductase: ribD (PSQ19_01955).
3. 5-Amino-6-(5'-phosphoribosylamino)uracil <=> 5-Amino-6-(5'-phospho-D-ribitylamino)uracil. 5-Amino-6-(5'-phospho-D-ribitylamino)uracil + NADP+ <=> 5-Amino-6-(5'-phosphoribosylamino)uracil + NADPH + H+ (R03458, EC 1.1.1.193). Catalysed by diaminohydroxyphosphoribosylaminopyrimidine deaminase / 5-amino-6-(5-phosphoribosylamino)uracil reductase: ribD.
4. 5-Amino-6-(5'-phospho-D-ribitylamino)uracil <=> 5-Amino-6-(1-D-ribitylamino)uracil. Reaction R07280. No gene is listed for this step.
5. New starting compound: D-Ribulose 5-phosphate <=> L-3,4-Dihydroxybutan-2-one 4-phosphate. D-Ribulose 5-phosphate <=> L-3,4-Dihydroxybutan-2-one 4-phosphate + Formate (R07281, EC 4.1.99.12). Catalysed by 3,4-dihydroxy 2-butanone 4-phosphate synthase / GTP cyclohydrolase II: ribB.
6. 5-Amino-6-(1-D-ribitylamino)uracil + L-3,4-Dihydroxybutan-2-one 4-phosphate <=> 6,7-Dimethyl-8-(D-ribityl)lumazine. 5-Amino-6-(1-D-ribitylamino)uracil + L-3,4-Dihydroxybutan-2-one 4-phosphate <=> 6,7-Dimethyl-8-(D-ribityl)lumazine + 2 H2O + Orthophosphate (R04457, EC 2.5.1.78). Catalysed by 6,7-dimethyl-8-ribityllumazine synthase: PSQ19_01970.
7. 6,7-Dimethyl-8-(D-ribityl)lumazine <=> Riboflavin. 2 6,7-Dimethyl-8-(D-ribityl)lumazine <=> Riboflavin + 5-Amino-6-(1-D-ribitylamino)uracil (R00066, EC 2.5.1.9). Catalysed by riboflavin synthase: PSQ19_01960.
8. Riboflavin <=> FMN. ATP + Riboflavin <=> ADP + FMN (R00549, EC 2.7.1.26). Catalysed by riboflavin kinase / FMN adenylyltransferase: PSQ19_17930.
9. FMN <=> FAD. ATP + FMN <=> Diphosphate + FAD (R00161, EC 2.7.7.2). Catalysed by riboflavin kinase / FMN adenylyltransferase: PSQ19_17930.

Reaction sequence 23:
1. ADP <=> dADP. dADP + Thioredoxin disulfide + H2O <=> Thioredoxin + ADP (R02017, EC 1.17.4.1). Catalysed by ribonucleoside-diphosphate reductase alpha chain: PSQ19_04875.
2. dADP <=> dATP. ATP + dADP <=> ADP + dATP (R01137, EC 2.7.4.6). Catalysed by nucleoside-diphosphate kinase: ndk.
3. New starting compound: GDP <=> dGDP. dGDP + Thioredoxin disulfide + H2O <=> GDP + Thioredoxin (R02019, EC 1.17.4.1). Catalysed by ribonucleoside-diphosphate reductase alpha chain: PSQ19_04875.
4. dGDP <=> dGTP. ATP + dGDP <=> ADP + dGTP (R01857, EC 2.7.4.6). Catalysed by nucleoside-diphosphate kinase: ndk.
5. New starting compound: CDP <=> dCDP. dCDP + Thioredoxin disulfide + H2O <=> Thioredoxin + CDP (R02024, EC 1.17.4.1). Catalysed by ribonucleoside-diphosphate reductase alpha chain: PSQ19_04875.
6. dCDP <=> dCTP. ATP + dCDP <=> ADP + dCTP (R02326, EC 2.7.4.6). Catalysed by nucleoside-diphosphate kinase: ndk.
7. New starting compound: UDP <=> dUDP. dUDP + Thioredoxin disulfide + H2O <=> Thioredoxin + UDP (R02018, EC 1.17.4.1). Catalysed by ribonucleoside-diphosphate reductase alpha chain: PSQ19_04875.
8. dUDP <=> dUTP. ATP + dUDP <=> ADP + dUTP (R02331, EC 2.7.4.6). Catalysed by nucleoside-diphosphate kinase: ndk.

Reaction sequence 24 (genes listed for only part of it):
1. L-Glutamate <=> L-Glutamyl-tRNA(Glu). tRNA(Glu) + L-Glutamate + ATP <=> L-Glutamyl-tRNA(Glu) + Diphosphate + AMP (R05578, EC 6.1.1.17). Catalysed by glutamyl-tRNA synthetase: gltX (PSQ19_00795).
2. L-Glutamyl-tRNA(Glu) <=> (S)-4-Amino-5-oxopentanoate. Reaction R04109. No gene is listed for this step.
3. (S)-4-Amino-5-oxopentanoate <=> 5-Aminolevulinate. 5-Aminolevulinate <=> (S)-4-Amino-5-oxopentanoate (R02272, EC 5.4.3.8). Catalysed by glutamate-1-semialdehyde 2,1-aminomutase: PSQ19_18675.
4. 5-Aminolevulinate <=> Porphobilinogen. 2 5-Aminolevulinate <=> Porphobilinogen + 2 H2O (R00036, EC 4.2.1.24). Catalysed by porphobilinogen synthase: hemB (PSQ19_01915).
5. Porphobilinogen <=> Hydroxymethylbilane. 4 Porphobilinogen + H2O <=> Hydroxymethylbilane + 4 Ammonia (R00084, EC 2.5.1.61). Catalysed by hydroxymethylbilane synthase: hemC (PSQ19_13415).
6. Hydroxymethylbilane <=> Uroporphyrinogen III. Hydroxymethylbilane <=> Uroporphyrinogen III + H2O (R03165, EC 4.2.1.75). Catalysed by uroporphyrinogen-III synthase: PSQ19_13410.
7. Uroporphyrinogen III <=> Coproporphyrinogen III. Reaction R03197. No gene is listed for this step.
8. Coproporphyrinogen III <=> Protoporphyrinogen IX. Coproporphyrinogen III + Oxygen <=> Protoporphyrinogen IX + 2 CO2 + 2 H2O (R03220, EC 1.3.3.3). Catalysed by coproporphyrinogen III oxidase: hemF (PSQ19_08865).
9. Protoporphyrinogen IX <=> Protoporphyrin. Protoporphyrinogen IX + 3 Acceptor <=> Protoporphyrin + 3 Reduced acceptor (R12605, EC 1.3.99.-). Catalysed by protoporphyrinogen IX oxidase: hemJ (PSQ19_13820).
10. Protoporphyrin <=> Heme. Protoporphyrin + Fe2+ <=> Heme + 2 H+ (R00310, EC 4.98.1.1). Catalysed by protoporphyrin/coproporphyrin ferrochelatase: hemH (PSQ19_08635).

Reaction sequence 25:
1. L-Glutamine <=> Carbamoyl phosphate. 2 ATP + L-Glutamine + HCO3- + H2O <=> 2 ADP + Orthophosphate + L-Glutamate + Carbamoyl phosphate (R00575, EC 6.3.5.5). Catalysed by carbamoyl-phosphate synthase large subunit: PSQ19_17240; carbamoyl-phosphate synthase small subunit: carA (PSQ19_08235).
2. Carbamoyl phosphate <=> N-Carbamoyl-L-aspartate. Carbamoyl phosphate + L-Aspartate <=> Orthophosphate + N-Carbamoyl-L-aspartate (R01397, EC 2.1.3.2). Catalysed by aspartate carbamoyltransferase catalytic subunit: PSQ19_04525.
3. N-Carbamoyl-L-aspartate <=> (S)-Dihydroorotate. (S)-Dihydroorotate + H2O <=> N-Carbamoyl-L-aspartate (R01993, EC 3.5.2.3). Catalysed by dihydroorotase: PSQ19_02655, pyrC (PSQ19_04530), PSQ19_08485.
4. (S)-Dihydroorotate <=> Orotate. (S)-Dihydroorotate + Quinone <=> Orotate + Hydroquinone (R01868, EC 1.3.5.2). Catalysed by dihydroorotate dehydrogenase: PSQ19_18890.
5. Orotate + 5-Phospho-alpha-D-ribose 1-diphosphate <=> Orotidine 5'-phosphate. Orotidine 5'-phosphate + Diphosphate <=> Orotate + 5-Phospho-alpha-D-ribose 1-diphosphate (R01870, EC 2.4.2.10). Catalysed by orotate phosphoribosyltransferase: pyrE (PSQ19_01855).
6. Orotidine 5'-phosphate <=> UMP. Orotidine 5'-phosphate <=> UMP + CO2 (R00965, EC 4.1.1.23). Catalysed by orotidine-5'-phosphate decarboxylase: pyrF (PSQ19_13960).

Reaction sequence 26 (genes listed for only part of it):
1. beta-D-Glucose 6-phosphate <=> D-Glucono-1,5-lactone 6-phosphate. Reaction R02736 or R10907. No gene is listed for this step.
2. D-Glucono-1,5-lactone 6-phosphate <=> 6-Phospho-D-gluconate. D-Glucono-1,5-lactone 6-phosphate + H2O <=> 6-Phospho-D-gluconate (R02035, EC 3.1.1.31). Catalysed by 6-phosphogluconolactonase: pgl (PSQ19_18100); 6-phosphogluconolactonase: PSQ19_12585.
3. 6-Phospho-D-gluconate <=> D-Ribulose 5-phosphate. Reaction R01528 or R10221. No gene is listed for this step.
4. D-Ribulose 5-phosphate <=> D-Xylulose 5-phosphate. Reaction R01529 (rpe), as in step 13 of reaction sequence 20.
5. From the product of step 3: D-Ribulose 5-phosphate <=> D-Ribose 5-phosphate. Reaction R01056 (rpiA), as in step 12 of reaction sequence 20.
6. D-Ribose 5-phosphate + D-Xylulose 5-phosphate <=> Sedoheptulose 7-phosphate + D-Glyceraldehyde 3-phosphate. Reaction R01641. No gene is listed for this step.
7. Sedoheptulose 7-phosphate + D-Glyceraldehyde 3-phosphate <=> D-Erythrose 4-phosphate + D-Fructose 6-phosphate. Reaction R08575 (fsa), as in step 9 of reaction sequence 20.
8. D-Erythrose 4-phosphate + D-Xylulose 5-phosphate <=> D-Fructose 6-phosphate + D-Glyceraldehyde 3-phosphate. Reaction R01067. No gene is listed for this step.
9. D-Fructose 6-phosphate <=> alpha-D-Glucose 6-phosphate. alpha-D-Glucose 6-phosphate <=> D-Fructose 6-phosphate (R13199, EC 5.3.1.9). Catalysed by glucose-6-phosphate isomerase: pgi (PSQ19_04415).
10. alpha-D-Glucose 6-phosphate <=> beta-D-Glucose 6-phosphate (R02739, EC 5.3.1.9). Catalysed by glucose-6-phosphate isomerase: pgi.

Reaction sequence 27 (genes listed for only part of it):
1. Cob(II)yrinate a,c diamide <=> Adenosyl cobyrinate a,c diamide. 2 ATP + 2 Cob(II)yrinate a,c diamide + [Reduced NADPH---hemoprotein reductase] <=> 2 Triphosphate + 2 Adenosyl cobyrinate a,c diamide + [Oxidized NADPH---hemoprotein reductase] (R12184, EC 2.5.1.17). Catalysed by cob(I)alamin adenosyltransferase: PSQ19_11585; cob(I)alamin adenosyltransferase: cobO (PSQ19_18010).
2. Adenosyl cobyrinate a,c diamide <=> Adenosyl cobyrinate hexaamide. Reaction R05225. No gene is listed for this step.
3. Adenosyl cobyrinate hexaamide <=> Adenosyl cobinamide. Reaction R07302. No gene is listed for this step.
4. Adenosyl cobinamide <=> Adenosyl cobinamide phosphate. Adenosyl cobinamide + ATP <=> Adenosyl cobinamide phosphate + ADP (R05221, EC 2.7.1.156). Catalysed by adenosylcobinamide kinase / adenosylcobinamide-phosphate guanylyltransferase: PSQ19_18085. Alternatively: Adenosyl cobinamide + GTP <=> Adenosyl cobinamide phosphate + GDP (R06558, EC 2.7.1.156). Catalysed by adenosylcobinamide kinase / adenosylcobinamide-phosphate guanylyltransferase: PSQ19_18085.
5. Adenosyl cobinamide phosphate <=> Adenosine-GDP-cobinamide. Adenosyl cobinamide phosphate + GTP <=> Adenosine-GDP-cobinamide + Diphosphate (R05222, EC 2.7.7.62). Catalysed by adenosylcobinamide kinase / adenosylcobinamide-phosphate guanylyltransferase: PSQ19_18085.
6. New starting compound: Dimethylbenzimidazole <=> N1-(5-Phospho-alpha-D-ribosyl)-5,6-dimethylbenzimidazole. Nicotinate D-ribonucleotide + Dimethylbenzimidazole <=> Nicotinate + N1-(5-Phospho-alpha-D-ribosyl)-5,6-dimethylbenzimidazole + H+ (R04148, EC 2.4.2.21). Catalysed by nicotinate-nucleotide--dimethylbenzimidazole phosphoribosyltransferase: cobT (PSQ19_00715).
7. N1-(5-Phospho-alpha-D-ribosyl)-5,6-dimethylbenzimidazole <=> alpha-Ribazole. Reaction R04594. No gene is listed for this step.
8. Adenosine-GDP-cobinamide + alpha-Ribazole <=> Cobamide coenzyme. Cobamide coenzyme + GMP <=> Adenosine-GDP-cobinamide + alpha-Ribazole (R05223, EC 2.7.8.26). Catalysed by adenosylcobinamide-GDP ribazoletransferase: PSQ19_00710.

Reaction sequence 28 (genes listed for only part of it):
1. Malonyl-[acyl-carrier protein] <=> Malonyl-[acp] methyl ester. Reaction R09543. No gene is listed for this step.
2. Malonyl-[acp] methyl ester <=> 3-Ketoglutaryl-[acp] methyl ester. Malonyl-[acp] methyl ester + Malonyl-[acyl-carrier protein] <=> 3-Ketoglutaryl-[acp] methyl ester + CO2 + Acyl-carrier protein (R10115, EC 2.3.1.179, 2.3.1.41). Catalysed by 3-oxoacyl-[acyl-carrier-protein] synthase I: fabB (PSQ19_14605); 3-oxoacyl-[acyl-carrier-protein] synthase II: fabF (PSQ19_05760), fabF (PSQ19_06645).
3. 3-Ketoglutaryl-[acp] methyl ester <=> 3-Hydroxyglutaryl-[acp] methyl ester. 3-Ketoglutaryl-[acp] methyl ester + NADPH + H+ <=> 3-Hydroxyglutaryl-[acp] methyl ester + NADP+ (R10116, EC 1.1.1.100). Catalysed by 3-oxoacyl-[acyl-carrier protein] reductase: fabG (PSQ19_05770), PSQ19_10795, PSQ19_17055.
4. 3-Hydroxyglutaryl-[acp] methyl ester <=> Enoylglutaryl-[acp] methyl ester. 3-Hydroxyglutaryl-[acp] methyl ester <=> Enoylglutaryl-[acp] methyl ester + H2O (R10117, EC 4.2.1.59). Catalysed by 3-hydroxyacyl-[acyl-carrier-protein] dehydratase: fabZ (PSQ19_03355).
5. Enoylglutaryl-[acp] methyl ester <=> Glutaryl-[acp] methyl ester. Reaction R10118. No gene is listed for this step.
6. Glutaryl-[acp] methyl ester <=> 3-Ketopimeloyl-[acp] methyl ester. Glutaryl-[acp] methyl ester + Malonyl-[acyl-carrier protein] <=> 3-Ketopimeloyl-[acp] methyl ester + CO2 + Acyl-carrier protein (R10119, EC 2.3.1.179, 2.3.1.41). Catalysed by 3-oxoacyl-[acyl-carrier-protein] synthase I: fabB; 3-oxoacyl-[acyl-carrier-protein] synthase II: fabF.
7. 3-Ketopimeloyl-[acp] methyl ester <=> 3-Hydroxypimeloyl-[acp] methyl ester. 3-Ketopimeloyl-[acp] methyl ester + NADPH + H+ <=> 3-Hydroxypimeloyl-[acp] methyl ester + NADP+ (R10120, EC 1.1.1.100). Catalysed by 3-oxoacyl-[acyl-carrier protein] reductase: fabG, PSQ19_10795, PSQ19_17055.
8. 3-Hydroxypimeloyl-[acp] methyl ester <=> Enoylpimeloyl-[acp] methyl ester. 3-Hydroxypimeloyl-[acp] methyl ester <=> Enoylpimeloyl-[acp] methyl ester + H2O (R10121, EC 4.2.1.59). Catalysed by 3-hydroxyacyl-[acyl-carrier-protein] dehydratase: fabZ.
9. Enoylpimeloyl-[acp] methyl ester <=> Pimeloyl-[acyl-carrier protein] methyl ester. Reaction R10122. No gene is listed for this step.
10. Pimeloyl-[acyl-carrier protein] methyl ester <=> Pimeloyl-[acyl-carrier protein]. Reaction R09725. No gene is listed for this step.

Reaction sequence 29 (genes listed for only part of it):
1. L-Glutamate <=> N-Acetyl-L-glutamate. Reaction R00259 (argJ), as in step 1 of reaction sequence 4.
2. N-Acetyl-L-glutamate <=> N-Acetyl-L-glutamate 5-phosphate. Reaction R02649 (argB), as in step 2 of reaction sequence 4.
3. N-Acetyl-L-glutamate 5-phosphate <=> N-Acetyl-L-glutamate 5-semialdehyde. Reaction R03443 (argC), as in step 3 of reaction sequence 4.
4. N-Acetyl-L-glutamate 5-semialdehyde <=> N-Acetylornithine. Reaction R02283 (PSQ19_16050), as in step 4 of reaction sequence 4.
5. N-Acetylornithine + Carbamoyl phosphate <=> N-Acetyl-L-citrulline. Reaction R07245. No gene is listed for this step.
6. N-Acetyl-L-citrulline <=> L-Citrulline. N-Acetyl-L-citrulline + H2O <=> Acetate + L-Citrulline (R09107, EC 3.5.1.16). Catalysed by acetylornithine deacetylase: argE.
7. L-Citrulline + L-Aspartate <=> N-(L-Arginino)succinate. Reaction R01954. No gene is listed for this step.
8. N-(L-Arginino)succinate <=> L-Arginine + Fumarate. N-(L-Arginino)succinate <=> Fumarate + L-Arginine (R01086, EC 4.3.2.1). Catalysed by argininosuccinate lyase: argH (PSQ19_11610), argH (PSQ19_12290).

Reaction sequence 30 (genes listed for only part of it):
1. UDP-N-acetyl-alpha-D-glucosamine <=> UDP-3-O-(3-hydroxytetradecanoyl)-N-acetylglucosamine. (3R)-3-Hydroxytetradecanoyl-[acyl-carrier protein] + UDP-N-acetyl-alpha-D-glucosamine <=> Acyl-carrier protein + UDP-3-O-(3-hydroxytetradecanoyl)-N-acetylglucosamine (R04567, EC 2.3.1.129). Catalysed by UDP-N-acetylglucosamine acyltransferase: lpxA (PSQ19_03360).
2. UDP-3-O-(3-hydroxytetradecanoyl)-N-acetylglucosamine <=> UDP-3-O-(3-hydroxytetradecanoyl)-D-glucosamine. UDP-3-O-(3-hydroxytetradecanoyl)-N-acetylglucosamine + H2O <=> UDP-3-O-(3-hydroxytetradecanoyl)-D-glucosamine + Acetate (R04587, EC 3.5.1.108). Catalysed by UDP-3-O-[3-hydroxymyristoyl] N-acetylglucosamine deacetylase: lpxC (PSQ19_07265).
3. UDP-3-O-(3-hydroxytetradecanoyl)-D-glucosamine <=> UDP-2,3-bis(3-hydroxytetradecanoyl)glucosamine. UDP-3-O-(3-hydroxytetradecanoyl)-D-glucosamine + (3R)-3-Hydroxytetradecanoyl-[acyl-carrier protein] <=> UDP-2,3-bis(3-hydroxytetradecanoyl)glucosamine + Acyl-carrier protein (R04550, EC 2.3.1.191). Catalysed by UDP-3-O-[3-hydroxymyristoyl] glucosamine N-acyltransferase: lpxD (PSQ19_03350).
4. UDP-2,3-bis(3-hydroxytetradecanoyl)glucosamine <=> Lipid X. UDP-2,3-bis(3-hydroxytetradecanoyl)glucosamine + H2O <=> UMP + Lipid X (R04549, EC 3.6.1.54). Catalysed by UDP-2,3-diacylglucosamine hydrolase: lpxI (PSQ19_03365).
5. UDP-2,3-bis(3-hydroxytetradecanoyl)glucosamine + Lipid X <=> Lipid A disaccharide. UDP-2,3-bis(3-hydroxytetradecanoyl)glucosamine + Lipid X <=> UDP + Lipid A disaccharide (R04606, EC 2.4.1.182). Catalysed by lipid-A-disaccharide synthase: PSQ19_03370.
6. Lipid A disaccharide <=> 2,3,2'3'-Tetrakis(3-hydroxytetradecanoyl)-D-glucosaminyl-1,6-beta-D-glucosamine 1,4'-bisphosphate. Reaction R04657. No gene is listed for this step.
7. 2,3,2'3'-Tetrakis(3-hydroxytetradecanoyl)-D-glucosaminyl-1,6-beta-D-glucosamine 1,4'-bisphosphate <=> 3-Deoxy-D-manno-octulosonyl-lipid IV(A). Reaction R04658. No gene is listed for this step.
8. 3-Deoxy-D-manno-octulosonyl-lipid IV(A) <=> KDO2-lipid IVA. Reaction R05074. No gene is listed for this step.
9. KDO2-lipid IVA <=> Lauroyl-KDO2-lipid IV(A). Reaction R05146. No gene is listed for this step.
10. Lauroyl-KDO2-lipid IV(A) <=> KDO2-lipid A. Reaction R05075. No gene is listed for this step.

Reaction sequence 31 (genes listed for only part of it):
1. Acetyl-CoA + Oxaloacetate <=> Citrate. Reaction R00351 (PSQ19_14355, PSQ19_14365), as in step 1 of reaction sequence 3.
2. Citrate <=> cis-Aconitate. Reaction R01325 (acnA), as in step 2 of reaction sequence 3.
3. cis-Aconitate <=> Isocitrate. Reaction R01900 (acnA), as in step 2 of reaction sequence 3.
4. Isocitrate <=> Glyoxylate. Isocitrate <=> Succinate + Glyoxylate (R00479, EC 4.1.3.1). Catalysed by isocitrate/methylisocitrate lyase: aceA (PSQ19_13610).
5. Acetyl-CoA + Glyoxylate <=> (S)-Malate. (S)-Malate + CoA <=> Acetyl-CoA + H2O + Glyoxylate (R00472, EC 2.3.3.9). Catalysed by malate synthase: PSQ19_08955.
6. (S)-Malate <=> Oxaloacetate. Reaction R00342. No gene is listed for this step.

Reaction sequence 32 (genes listed for only part of it):
1. UDP <=> dUDP. Reaction R02018 (PSQ19_04875), as in step 7 of reaction sequence 23.
2. dUDP <=> dUTP. Reaction R02331 (ndk), as in step 8 of reaction sequence 23.
3. dUTP <=> dUMP. dUTP + H2O <=> dUMP + Diphosphate (R02100, EC 3.6.1.23). Catalysed by dUTP diphosphatase: dut (PSQ19_15750).
4. dUMP <=> dTMP. Reaction R02101 or R06613. No gene is listed for this step.
5. dTMP <=> dTDP. ATP + dTMP <=> ADP + dTDP (R02094, EC 2.7.4.9). Catalysed by dTMP kinase: tmk (PSQ19_03950).
6. dTDP <=> dTTP. ATP + dTDP <=> ADP + dTTP (R02093, EC 2.7.4.6). Catalysed by nucleoside-diphosphate kinase: ndk.

Name of this pathway: Metabolic pathways - Devosia algicola
KEGG pathway dag01100
